De Novo Triacylglycerol Biosynthesis TG(22:0/20:4(5Z,8Z,11Z,14Z)/20:3(5Z,8Z,11Z)) (SMP0019859, PW020734)

Organism: Homo sapiens
Category: Metabolic

Description:
A triglyceride (TG, triacylglycerol, TAG, or triacylglyceride) is an ester derived from glycerol and three fatty acids. Triglycerides are the main constituents of body fat in humans and other animals, as well as vegetable fat. They are also present in the blood to enable the bidirectional transference of adipose fat and blood glucose from the liver, and are a major component of human skin oils. (Wikipedia) De novo biosynthesis of triglycerides is also known as the phosphatidic acid pathway, and it is mainly associated with the liver and adipose tissue. All membrane-localized enzymes are coloured dark green in the image. First, dihydroxyacetone phosphate (or glycerone phosphate) from glycolysis is used by the cytosolic enzyme glycerol-3-phosphate dehydrogenase [NAD(+)] to synthesize sn-glycerol 3-phosphate. Second, the mitochondrial outer membrane enzyme glycerol-3-phosphate acyltransferase esterifies an acyl-group to the sn-1 position of sn-glycerol 3-phosphate to form 1-acyl-sn-glycerol 3-phosphate (lysophosphatidic acid or LPA). The next three steps are localized to the endoplasmic reticulum membrane. The enzyme 1-acyl-sn-glycerol-3-phosphate acyltransferase converts LPA into phosphatidic acid (1,2-diacyl-sn-glycerol 3-phosphate) by esterifying an acyl-group to the sn-2 position of the glycerol backbone. Next, magnesium-dependent phosphatidate phosphatase catalyzes the conversion of phosphatidic acid into diacylglycerol. Last, the enzyme diacylglycerol O-acyltransferase synthesizes triacylglycerol from diacylglycerol and a fatty acyl-CoA.

Reactions and transport:
1. NADH + Dihydroxyacetone phosphate + Hydrogen Ion => NAD + Glycerol 3-phosphate; catalyst: Glycerol-3-phosphate dehydrogenase [NAD(+)], cytoplasmic (GPD1)
2. Docosanoyl-CoA + Glycerol 3-phosphate => Coenzyme A + LPA(22:0/0:0); catalyst: Glycerol-3-phosphate acyltransferase 1, mitochondrial (GPAM)
3. Arachidonyl-CoA + LPA(22:0/0:0) => Coenzyme A + PA(22:0/20:4(5Z,8Z,11Z,14Z)); catalyst: 1-acyl-sn-glycerol-3-phosphate acyltransferase alpha (AGPAT1)
4. Water + PA(22:0/20:4(5Z,8Z,11Z,14Z)) => DG(22:0/20:4(5Z,8Z,11Z,14Z)/0:0) + Phosphate; catalyst: Phosphatidate phosphatase LPIN1 (LPIN1)
5. Meadoyl-CoA + DG(22:0/20:4(5Z,8Z,11Z,14Z)/0:0) => Coenzyme A + TG(22:0/20:4(5Z,8Z,11Z,14Z)/20:3(5Z,8Z,11Z)); catalyst: Diacylglycerol O-acyltransferase 1 (DGAT1)

Linked pathways:
Glycolysis via Dihydroxyacetone phosphate

Proteins:
Glycerol-3-phosphate acyltransferase 1, mitochondrial (GPAM, Q9HCL2); Glycerol-3-phosphate dehydrogenase [NAD(+)], cytoplasmic (GPD1, P21695); 1-acyl-sn-glycerol-3-phosphate acyltransferase alpha (AGPAT1, Q99943); Diacylglycerol O-acyltransferase 1 (DGAT1, O75907); Phosphatidate phosphatase LPIN1 (LPIN1, Q14693)

Metabolites:
Arachidonyl-CoA; Coenzyme A; DG(22:0/20:4(5Z,8Z,11Z,14Z)/0:0); Dihydroxyacetone phosphate; Docosanoyl-CoA; Glycerol 3-phosphate; Hydrogen Ion; LPA(22:0/0:0); Meadoyl-CoA; NAD; NADH; PA(22:0/20:4(5Z,8Z,11Z,14Z)); Phosphate; TG(22:0/20:4(5Z,8Z,11Z,14Z)/20:3(5Z,8Z,11Z)); Water

References:
PMID 18238778, PMID 21873652, PMID 16214399, PMID 8944226, PMID 24549054, PMID 7772607, PMID 14702039, PMID 17974005